One subsystem of AGORA2 Enterococcus faecium UAA723, a genome-scale metabolic model of Enterococcus faecium UAA723, version 2.01: 3 reactions and 3 genes.

- H2O + 3-Deoxy-D-manno-octulosonate 8-phosphate -> 3-Deoxy-D-manno-2-octulosonate + phosphate in the cytosol. 3-deoxy-manno-octulosonate-8-phosphatase (EC 3.1.3.45), encoded by SKG_RS10355.
- CTP + 3-Deoxy-D-manno-2-octulosonate -> CMP-3-deoxy-D-manno-octulosonate + Diphosphate in the cytosol. 3-deoxy-manno-octulosonate cytidylyltransferase (EC 2.7.7.38), encoded by SKG_RS10345.
- dTDP-4-dehydro-6-deoxy-L-mannose(2-) + H+ + NADPH <-> dTDP-L-rhamnose + NADP+ in the cytosol. dTDP-4-dehydrorhamnose reductase, reversible (EC 1.1.1.133), encoded by SKG_RS12040.

Subsystem: Lipopolysaccharide biosynthesis